# Cardiolipin Biosynthesis CL(i-12:0/13:0/14:0/a-25:0) (SMP0669390)

Organism: Rattus norvegicus
Category: Metabolite Pathway / Metabolic
Propagated by homology from SMP0227888

## Description
Cardiolipin (CL) is an important component of the inner mitochondrial membrane where it constitutes about 20% of the total lipid composition. It is essential for the optimal function of numerous enzymes that are involved in mitochondrial energy metabolism (Wikipedia). Cardiolipin biosynthesis occurs mainly in the mitochondria, but there also exists an alternative synthesis route for CDP-diacylglycerol that takes place in the endoplasmic reticulum. This second route may supplement this pathway. All membrane-localized enzymes are coloured dark green in the image. First, dihydroxyacetone phosphate (or glycerone phosphate) from glycolysis is used by the cytosolic enzyme glycerol-3-phosphate dehydrogenase [NAD(+)] to synthesize sn-glycerol 3-phosphate. Second, the mitochondrial outer membrane enzyme glycerol-3-phosphate acyltransferase esterifies an acyl-group to the sn-1 position of sn-glycerol 3-phosphate to form 1-acyl-sn-glycerol 3-phosphate (lysophosphatidic acid or LPA). Third, the enzyme 1-acyl-sn-glycerol-3-phosphate acyltransferase converts LPA into phosphatidic acid (PA or 1,2-diacyl-sn-glycerol 3-phosphate) by esterifying an acyl-group to the sn-2 position of the glycerol backbone. PA is then transferred to the inner mitochondrial membrane to continue cardiolipin synthesis. Fourth, magnesium-dependent phosphatidate cytidylyltransferase catalyzes the conversion of PA into CDP-diacylglycerol. Fifth, CDP-diacylglycerol--glycerol-3-phosphate 3-phosphatidyltransferase synthesizes phosphatidylglycerophosphate (PGP). Sixth, phosphatidylglycerophosphatase and protein-tyrosine phosphatase dephosphorylates PGP to form phosphatidylglycerol (PG). Last, cardiolipin synthase catalyzes the synthesis of cardiolipin by transferring a phosphatidyl group from a second CDP-diacylglycerol to PG. It requires a divalent metal cation cofactor.

## References
PMID 15057822, PMID 22673903, PMID 15489334, PMID 15632090